Borodina2005 (27410/27410-group-assigment-12): Reactions with no subsystem (part 3 of 3)
Organism: Streptomyces coelicolor A3(2)
951 reactions and 711 genes.

- PEP -> PYR + TRE6P in the cytosol. trehalose transport via PEP:PTS, encoded by SCO1391 and SCO5841 and SCO0434 and SCO2906 and SCO2907 and SCO1390 and SCO0136.
- TRE6P -> PI + TRE in the cytosol. trehalose-phosphatase, encoded by SCO4288.
- TRE -> 2 GLC in the cytosol. alpha,alpha-trehalase, no gene assigned.
- FRU <-> GLC in the cytosol. xylose isomerase, encoded by SCO1169.
- ATP + GLC -> ADP + G6P in the cytosol. glucokinase, encoded by SCO2126.
- G6P <-> bDG6P in the cytosol. glucose-6-phosphate isomerase, encoded by SCO1942.
- G6P <-> bDG6P in the cytosol. glucose-6-phosphate isomerase, encoded by SCO6659.
- G6P <-> G1P in the cytosol. phosphoglucomutase, encoded by SCO7443.
- G1P + UTP <-> PPI + UDPG in the cytosol. UTP-glucose-1-phosphate uridylyltransferase, encoded by SCO3182.
- UDPG <-> UDPGAL in the cytosol. UDP-glucose 4-epimerase, encoded by SCO3137.
- GAL1P + UTP <-> PPI + UDPGAL in the cytosol. UTP-hexose-1-phosphate uridylyltransferase, encoded by SCO3138.
- UDPG <-> UDPGAL in the cytosol. UDP-glucose 4-epimerase, encoded by SCO2988.
- UDPG <-> UDPGAL in the cytosol. UDP-glucose 4-epimerase, encoded by SCO3326.
- 2 NAD + UDPG -> 2 NADH + UDPDGLUC in the cytosol. UDP-glucose 6-dehydrogenase, encoded by SCO3052.
- NAD + UDPG -> NADH + UDPDGLUC in the cytosol. UDP-glucose 6-dehydrogenase, encoded by SCO3052.
- G6P + NADP -> D6PGL + NADPH in the cytosol. glucose-6-phosphate 1-dehydrogenase, encoded by SCO6661.
- D6PGL -> D6PGC in the cytosol. 6-phosphogluconolactonase, encoded by SCO1939.
- D6PGC + NADP -> CO2 + NADPH + RL5P in the cytosol. phosphogluconate dehydrogenase, encoded by SCO0975.
- RL5P <-> R5P in the cytosol. ribose-5-phosphate isomerase, encoded by SCO0579.
- RL5P <-> R5P in the cytosol. ribose-5-phosphate isomerase, encoded by SCO1224.
- RL5P <-> R5P in the cytosol. ribose-5-phosphate isomerase, encoded by SCO2627.
- R1P <-> R5P in the cytosol. phosphoglucomutase, encoded by SCO7443.
- ATP + R5P <-> AMP + PRPP in the cytosol. ribose-phosphate diphosphokinase, encoded by SCO0782.
- ATP + PRPP -> PPI + PRBATP in the cytosol. ATP phosphoribosyltransferase, encoded by SCO1438.
- PRBATP -> PPI + PRBAMP in the cytosol. phosphoribosyl-ATP diphosphatase, encoded by SCO1439.
- PRBAMP -> PRFP in the cytosol. phosphoribosyl-AMP cyclohydrolase, encoded by SCO2044.
- PRFP -> PRLP in the cytosol. 1-(5-phosphoribosyl)-5-[(5-phosphoribosylamino)methylideneamino]imidazole-4-carboxamide isomerase, encoded by SCO2050.
- ATP + R5P <-> AMP + PRPP in the cytosol. ribose-phosphate diphosphokinase, encoded by SCO3123.
- PRPP + URA -> PPI + UMP in the cytosol. uracil phosphoribosyltransferase, encoded by SCO1488.
- PRPP + URA -> PPI + UMP in the cytosol. uracil phosphoribosyltransferase, encoded by SCO4041.
- AD + PRPP -> AMP + PPI in the cytosol. adenine phosphoribosyltransferase, encoded by SCO1514.
- GN + PRPP -> GMP + PPI in the cytosol. adenine phosphoribosyltransferase, encoded by SCO1514.
- HYXN + PRPP -> IMP + PPI in the cytosol. hypoxanthine phosphoribosyltransferase, encoded by SCO3405.
- GN + PRPP -> GMP + PPI in the cytosol. hypoxanthine phosphoribosyltransferase, encoded by SCO3405.
- AD + PRPP -> AMP + PPI in the cytosol. hypoxanthine phosphoribosyltransferase, encoded by SCO3405.
- PRPP + XAN -> PPI + XMP in the cytosol. hypoxanthine phosphoribosyltransferase, encoded by SCO3405.
- NAC + PRPP -> NACN + PPI in the cytosol. nicotinate phosphoribosyltransferase, encoded by SCO0171.
- R5P + URA <-> PURI5P in the cytosol. pseudouridylate synthase, encoded by SCO2073.
- RL5P -> DB4P + FOR in the cytosol. 3,4-dihydroxy-2-butanone 4-phosphate synthase, encoded by SCO1441.
- A6RP + DB4P -> D8RL + PI in the cytosol. 6,7-dimethyl-8-ribityllumazine synthase, encoded by SCO1440.
- 2 D8RL -> A6RP + RIBFLAV in the cytosol. riboflavin synthase, encoded by SCO1443.
- ATP + RIBFLAV -> ADP + FMN in the cytosol. riboflavin kinase/FMN adenylyltransferase, encoded by SCO5711.
- ATP + FMN -> FAD + PPI in the cytosol. FMN adenylyltransferase, encoded by SCO5711.
- D6PGC + NADP -> CO2 + NADPH + RL5P in the cytosol. phosphogluconate dehydrogenase, encoded by SCO3877.
- D6PGC + NADP -> CO2 + NADPH + RL5P in the cytosol. phosphogluconate dehydrogenase, encoded by SCO6658.
- G6P + NAD -> D6PGL + NADH in the cytosol. glucose-6-phosphate 1-dehydrogenase, encoded by SCO6661.
- G6P + NADP -> D6PGL + NADPH in the cytosol. glucose-6-phosphate 1-dehydrogenase, encoded by SCO1937.
- G6P + NAD -> D6PGL + NADH in the cytosol. glucose-6-phosphate 1-dehydrogenase, encoded by SCO1937.
- ATP + GLC -> ADP + G6P in the cytosol. glucokinase, encoded by SCO6260.
- ATP + GLC -> ADP + G6P in the cytosol. glucokinase, encoded by SCO1077.
- GLC + (n)POLYP -> G6P + (n-1)POLYP in the cytosol. polyphosphate-glucose phosphotransferase, encoded by SCO5059.
- ATP + (n-1)POLYP <-> ADP + (n)POLYP in the cytosol. polyphosphate kinase, encoded by SCO4145.
- bDGLC + (n)POLYP -> bDG6P + (n-1)POLYP in the cytosol. polyphosphate-glucose phosphotransferase, encoded by SCO5059.
- GLC <-> bDGLC in the cytosol. aldose 1-epimerase, encoded by SCO2393.
- ATP + bDGLC -> ADP + bDG6P in the cytosol. glucokinase, encoded by SCO2126.
- ATP + bDGLC -> ADP + bDG6P in the cytosol. glucokinase, encoded by SCO6260.
- ATP + bDGLC -> ADP + bDG6P in the cytosol. glucokinase, encoded by SCO1077.
- GLC <-> bDGLC in the cytosol. aldose 1-epimerase, encoded by SCO2407.
- PEP -> PYR + SOT in the cytosol. D-sorbitol transport via PEP:PTS, encoded by SCO1391 and SCO5841 and SCO0434 and SCO2906 and SCO2907 and SCO1390 and SCO0136.
- MELT <-> GLAC + SOT in the cytosol. alpha-galactosidase, encoded by SCO0541.
- ATP + GLAC -> ADP + GAL1P in the cytosol. galactokinase, encoded by SCO3136.
- EPM <-> GLAC + MAN in the cytosol. alpha-galactosidase, encoded by SCO0541.
- GGL <-> GL + GLAC in the cytosol. alpha-galactosidase, encoded by SCO0541.
- ATP + GL -> ADP + GL3P in the cytosol. glycerol kinase, encoded by SCO1660.
- ATP + GL -> ADP + GL3P in the cytosol. glycerol kinase, encoded by SCO0509.
- ATP + GL -> ADP + GL3P in the cytosol. glycerol kinase, encoded by SCO7004.
- <-> GL in the cytosol. glycerol transport via channel/putative glycerol uptake facilitator protein, encoded by SCO1659.
- PEP -> MNT1P + PYR in the cytosol. D-mannitol transport via PEP:PTS, encoded by SCO1391 and SCO5841 and SCO0434 and SCO2906 and SCO2907 and SCO1390 and SCO0136.
- MNT1P + NAD -> F6P + NADH in the cytosol. mannitol-1-phosphate 5-dehydrogenase, no gene assigned.
- PEP -> PYR + SAL6P in the cytosol. salicin transport via PEP:PTS, encoded by SCO1391 and SCO5841 and SCO0434 and SCO2906 and SCO2907 and SCO1390 and SCO0136.
- SAL6P -> HMP + bDG6P in the cytosol. 6-phospho-beta-glucosidase, encoded by SCO2661.
- SAL6P -> HMP + bDG6P in the cytosol. 6-phospho-beta-glucosidase, encoded by SCO6670.
- ICIT -> GLX + SUCC in the cytosol. isocitrate lyase, encoded by SCO0982.
- 2 GLX -> CO2 + TARTRONATE in the cytosol. tartronate-semialdehyde synthase, encoded by SCO6201.
- UGC <-> CO2 + GLX + 2 NH3 in the cytosol. ureidoglycolate hydrolase, no gene assigned.
- 13PDG + ADP -> 3PG + ATP in the cytosol. acylphosphatase, encoded by SCO5576.
- ARABITOL + NAD <-> LXYLULOSE + NADH in the cytosol. L-arabinitol 4-dehydrogenase, no gene assigned.
- ATP + LXYLULOSE -> ADP + LXYLULOSE5P in the cytosol. L-xylulokinase, no gene assigned.
- ATP + LXYLULOSE -> ADP + LXYLULOSE1P in the cytosol. rhamnulokinase, encoded by SCO0814.
- NAD + XYLITOL <-> LXYLULOSE + NADH in the cytosol. D-iditol 2-dehydrogenase, no gene assigned.
- LLYXOSE <-> LXYLULOSE in the cytosol. sugar isomerase, encoded by SCO0812.
- STACHYOSE -> GLAC + RAF in the cytosol. alpha-galactosidase, encoded by SCO0541.
- RAF -> GLAC + SUC in the cytosol. alpha-galactosidase, encoded by SCO0541.
- SUC -> FRU + GLC in the cytosol. alpha-glucosidase, encoded by SCO1394.
- ATP + FRU -> ADP + F6P in the cytosol. fructokinase, encoded by SCO1957.
- SUC -> FRU + GLC in the cytosol. alpha-glucosidase, encoded by SCO2228.
- SUC -> FRU + GLC in the cytosol. alpha-glucosidase, encoded by SCO3780.
- SUC -> FRU + GLC in the cytosol. alpha-glucosidase, encoded by SCO7010.
- GALACTINOL -> GLAC + MI in the cytosol. alpha-galactosidase, encoded by SCO0541.
- COA + METHYLMALONATE -> RMMALONYLCOA in the cytosol. unclear reaction, no gene assigned.
- NAD + RHYDROXYBUTANOATE -> ACTAC + NADH in the cytosol. 3-hydroxybutyrate dehydrogenase, encoded by SCO1012.
- ATP + DRIB -> ADP + DR5P in the cytosol. ribokinase, encoded by SCO2748.
- DR5P -> ACAL + G3P in the cytosol. deoxyribose-phosphate aldolase, encoded by SCO4914.
- G15L -> GLUC in the cytosol. gluconolactonase, encoded by SCO0524.
- ATP + GLUC -> ADP + D6PGC in the cytosol. gluconokinase, encoded by SCO1679.
- H <-> GLUC in the cytosol. D-gluconate transport via proton symport/putative gluconate permease, encoded by SCO1680.
- HYDROXYAKG -> GLX + PYR in the cytosol. 4-hydroxy-2-oxoglutarate aldolase, encoded by SCO0852.
- HYDROXYAKG -> GLX + PYR in the cytosol. 4-hydroxy-2-oxoglutarate aldolase, encoded by SCO2298.
- HYDROXYAKG -> GLX + PYR in the cytosol. 4-hydroxy-2-oxoglutarate aldolase, encoded by SCO3473.
- HYDROXYAKG -> GLX + PYR in the cytosol. 4-hydroxy-2-oxoglutarate aldolase, encoded by SCO3495.
- 2 H2O2 -> O2 in the cytosol. catalase, encoded by SCO0379.
- 2 H2O2 -> O2 in the cytosol. catalase, encoded by SCO6204.
- 2 H2O2 -> O2 in the cytosol. catalase, encoded by SCO7590.
- 2 H2O2 -> O2 in the cytosol. catalase, encoded by SCO0666.
- 2 H2O2 -> O2 in the cytosol. catalase, encoded by SCO0560.
- H2O2 + METHANOL -> FALD in the cytosol. peroxidase, encoded by SCO0560.
- FAD + NADH <-> FADH2 + NAD in the cytosol. flavin reductase, encoded by SCO1083.
- FAD + NADH <-> FADH2 + NAD in the cytosol. flavin reductase, encoded by SCO4280.
- ADP + 4 H + PI <-> ATP in the cytosol. ATP synthase, encoded by SCO5366 and SCO5367 and SCO5368 and SCO5369 and SCO5370 and SCO5371 and SCO5372 and SCO5373 and SCO5374.
- PPI -> 2 PI in the cytosol. inorganic diphosphatase, encoded by SCO3409.
- PPI -> H + 2 PI in the cytosol. proton-pumping inorganic diphosphatase, encoded by SCO3547.
- SAH -> ADN + HCYS in the cytosol. adenosylhomocysteinase, encoded by SCO3023.
- AD + R1P <-> ADN + PI in the cytosol. purine-nucleoside phosphorylase, encoded by SCO4917.
- ADN -> INS + NH3 in the cytosol. adenosine deaminase, encoded by SCO2546.
- HYXN + R1P <-> INS + PI in the cytosol. purine-nucleoside phosphorylase, encoded by SCO4917.
- H <-> INS in the cytosol. inosine transport via proton symport, no gene assigned.
- ADN -> INS + NH3 in the cytosol. adenosine deaminase, encoded by SCO4644.
- ADN -> INS + NH3 in the cytosol. adenosine deaminase, encoded by SCO4901.
- ADN -> INS + NH3 in the cytosol. adenosine deaminase, encoded by SCO5662.
- ADN -> INS + NH3 in the cytosol. adenosine deaminase, encoded by SCO7268.
- H <-> ADN in the cytosol. adenosine transport via proton symport, no gene assigned.
- SAM -> SAH in the cytosol. SAM-dependent methyltransferase, no gene assigned.
- ATP + UDP <-> ADP + UTP in the cytosol. nucleoside-diphosphate kinase, encoded by SCO2612.
- ATP + NH3 + UTP -> ADP + CTP + PI in the cytosol. CTP synthase, encoded by SCO1776.
- ATP + CMP <-> ADP + CDP in the cytosol. cytidylate kinase, encoded by SCO1760.
- CDP + RTHIO -> DCDP + OTHIO in the cytosol. ribonucleoside-diphosphate reductase, encoded by SCO5226 and SCO5225.
- ATP + DCDP <-> ADP + DCTP in the cytosol. nucleoside-diphosphate kinase, encoded by SCO2612.
- DCTP -> DUTP + NH3 in the cytosol. dCTP deaminase, encoded by SCO3678.
- DUTP -> DUMP + PPI in the cytosol. dUTP diphosphatase, encoded by SCO5868.
- ATP + DUDP <-> ADP + DUTP in the cytosol. nucleoside-diphosphate kinase, encoded by SCO2612.
- ATP + DCMP <-> ADP + DCDP in the cytosol. cytidylate kinase, encoded by SCO1760.
- NADPH + OTHIO -> NAD + RTHIO in the cytosol. thioredoxin-disulfide reductase, encoded by SCO3890.
- APS + RTHIO -> AMP + H2SO3 + OTHIO in the cytosol. phosphoadenylyl-sulfate reductase (thioredoxin), encoded by SCO6100.
- NADPH + OTHIO -> NAD + RTHIO in the cytosol. thioredoxin-disulfide reductase, encoded by SCO6834.
- CDP + RTHIO -> DCDP + OTHIO in the cytosol. ribonucleoside-diphosphate reductase, encoded by SCO5805.
- RTHIO + UDP -> DUDP + OTHIO in the cytosol. ribonucleoside-diphosphate reductase, encoded by SCO5226 and SCO5225.
- RTHIO + UDP -> DUDP + OTHIO in the cytosol. ribonucleoside-diphosphate reductase, encoded by SCO5805.
- ADP + RTHIO -> DADP + OTHIO in the cytosol. ribonucleoside-diphosphate reductase, encoded by SCO5226 and SCO5225.
- ADP + RTHIO -> DADP + OTHIO in the cytosol. ribonucleoside-diphosphate reductase, encoded by SCO5805.
- GDP + RTHIO -> DGDP + OTHIO in the cytosol. ribonucleoside-diphosphate reductase, encoded by SCO5226 and SCO5225.
- ATP + DGMP <-> ADP + DGDP in the cytosol. guanylate kinase, encoded by SCO1479.
- ATP + DGDP <-> ADP + DGTP in the cytosol. nucleoside-diphosphate kinase, encoded by SCO2612.
- DGTP -> DG + H5P3O10 in the cytosol. dGTPase, encoded by SCO2470.
- DG + PI <-> DR1P + GN in the cytosol. purine-nucleoside phosphorylase, encoded by SCO4917.
- DR1P + THY <-> DT + PI in the cytosol. thymidine phosphorylase, encoded by SCO4890.
- ATP + DT -> ADP + DTMP in the cytosol. thymidine kinase, encoded by SCO5845.
- H <-> DT in the cytosol. thymidine transport via proton symport, no gene assigned.
- DU + PI <-> DR1P + URA in the cytosol. thymidine phosphorylase, encoded by SCO4890.
- DIN + PI <-> DR1P + HYXN in the cytosol. purine-nucleoside phosphorylase, encoded by SCO4917.
- DA + PI <-> AD + DR1P in the cytosol. purine-nucleoside phosphorylase, encoded by SCO4917.
- H <-> AD in the cytosol. adenine transport via proton symport, no gene assigned.
- HYXN + NAD -> NADH + XAN in the cytosol. xanthine dehydrogenase, encoded by SCO4971 and SCO4972.
- R1P + XAN <-> PI + XTSINE in the cytosol. purine-nucleoside phosphorylase, encoded by SCO4917.
- NAD + XAN -> NADH + URATE in the cytosol. xanthine dehydrogenase, encoded by SCO4971 and SCO4972.
- O2 + URATE -> ATN + CO2 + H2O2 in the cytosol. urate oxidase, no gene assigned.
- ATN <-> ATT in the cytosol. allantoinase, encoded by SCO6247.
- ATT <-> UGC + UREA in the cytosol. allantoinase, encoded by SCO6248.
- UREA -> CO2 + 2 NH3 in the cytosol. urease, encoded by SCO1234 and SCO1235 and SCO1236 and SCO1231 and SCO1232 and SCO1233.
- UREA -> CO2 + 2 NH3 in the cytosol. urease, encoded by SCO5526 and SCO5525 and SCO1231 and SCO1232 and SCO1233.
- H <-> URA in the cytosol. uracil transport via proton symport, no gene assigned.
- GN + R1P <-> GSN + PI in the cytosol. purine-nucleoside phosphorylase, encoded by SCO4917.
- H <-> GSN in the cytosol. guanosine transport via proton symport, no gene assigned.
- H <-> DG in the cytosol. deoxyguanosine transport via proton symport, no gene assigned.
- GDP + RTHIO -> DGDP + OTHIO in the cytosol. ribonucleoside-diphosphate reductase, encoded by SCO5805.
- ATP -> PPI + cAMP in the cytosol. adenylate cyclase, encoded by SCO4928.
- cAMP -> AMP in the cytosol. 3',5'-cyclic-nucleotide phosphodiesterase, encoded by SCO6075.
- GTP -> PPI + cGMP in the cytosol. adenylate cyclase, encoded by SCO4928.
- cGMP -> GMP in the cytosol. 3',5'-cyclic-nucleotide phosphodiesterase, encoded by SCO6075.
- ATP + IDP <-> ADP + ITP in the cytosol. nucleoside-diphosphate kinase, encoded by SCO2612.
- ATP + GTP -> AMP + ppGpp in the cytosol. GTP diphosphokinase, encoded by SCO1513.
- ppGpp -> GDP + PPI in the cytosol. guanosine-3',5'-bis(diphosphate) 3'-diphosphatase, encoded by SCO1513.
- ppGpp -> GDP + PPI in the cytosol. guanosine-3',5'-bis(diphosphate) 3'-diphosphatase, encoded by SCO5794.
- ATP + GTP -> AMP + ppGpp in the cytosol. GTP diphosphokinase, encoded by SCO5794.
- AMP + ATP <-> 2 ADP in the cytosol. adenylate kinase, encoded by SCO4723.
- ATP + GDP <-> ADP + GTP in the cytosol. nucleoside-diphosphate kinase, encoded by SCO2612.
- NAM <-> NAC + NH3 in the cytosol. nicotinamidase, encoded by SCO2918.
- NAC + R1P -> NACD + PI in the cytosol. purine-nucleoside phosphorylase, encoded by SCO4917.
- NAM + R1P -> NAMD + PI in the cytosol. purine-nucleoside phosphorylase, encoded by SCO4917.
- ATP + NAMD -> ADP + NAMN in the cytosol. serine/threonine protein kinase, encoded by SCO1724.
- ATP + NAMN -> NAD + PPI in the cytosol. nicotinate-nucleotide adenylyltransferase, encoded by SCO2579.
- NAD + NADPH <-> NADH + NADP in the cytosol. NAD(P) transhydrogenase, encoded by SCO7623 and SCO7622.
- ATP + NAD -> ADP + NADP in the cytosol. NAD kinase, encoded by SCO1781.
- NADP -> NAD + PI in the cytosol. phosphatase, encoded by SCO1560.
- NADP -> NAD + PI in the cytosol. phosphatase, encoded by SCO2346.
- GTP -> D6RP5P + FOR + PPI in the cytosol. GTP cyclohydrolase II, encoded by SCO1441.
- D6RP5P -> A6RP5P + NH3 in the cytosol. diaminohydroxyphosphoribosylaminopyrimidine deaminase, encoded by SCO2688.
- A6RP5P + NADPH -> A6RP5P2 + NADP in the cytosol. 5-amino-6-(5-phosphoribosylamino)uracil reductase, encoded by SCO4106.
- A6RP5P2 -> A6RP + PI in the cytosol. pyrimidine phosphatase, no gene assigned.
- A6RP5P + NADPH -> A6RP5P2 + NADP in the cytosol. 5-amino-6-(5-phosphoribosylamino)uracil reductase, encoded by SCO6058.
- GTP -> D6RP5P + FOR + PPI in the cytosol. GTP cyclohydrolase II, encoded by SCO2687.
- GTP -> D6RP5P + FOR + PPI in the cytosol. GTP cyclohydrolase II, encoded by SCO6655.
- COA -> ACP + PAP in the cytosol. holo-[acyl-carrier-protein] synthase, encoded by SCO4744.
- PAP -> AMP + PI in the cytosol. 3',5'-bisphosphate nucleotidase, no gene assigned.
- GTP -> AHTD + FOR in the cytosol. GTP cyclohydrolase I, encoded by SCO3403.
- AHTD -> DHP + 3 PI in the cytosol. alkaline phosphatase, encoded by SCO0828.
- DHP -> AHHMP + GLAL in the cytosol. dihydroneopterin aldolase, encoded by SCO3400.
- AHHMP + ATP -> AHHMD + AMP in the cytosol. 2-amino-4-hydroxy-6-hydroxymethyldihydropteridine diphosphokinase, encoded by SCO3401.
- GLAL + NAD -> GLYCOLATE + NADH in the cytosol. glycolaldehyde dehydrogenase, no gene assigned.
- GLYCOLATE + O2 -> GLX + H2O2 in the cytosol. (S)-2-hydroxy-acid oxidase, encoded by SCO3228.
- GLYCOLATE + O2 -> GLX + H2O2 in the cytosol. (S)-2-hydroxy-acid oxidase, encoded by SCO2925.
- AHTD -> DHP + PI + PPI in the cytosol. ATP-dependent DNA helicase, encoded by SCO5184.
- AHTD -> DHP + PI + PPI in the cytosol. ATP-dependent DNA helicase, encoded by SCO5188.
- AHTD -> DHP + PI + PPI in the cytosol. ATP-dependent DNA helicase, encoded by SCO6640.
- ATP -> ADP + PI in the cytosol. ATP consumption for maintenance (artificial reaction), no gene assigned.
- ATP -> ADP + ALA + PI in the cytosol. L-alanine transport via ABC system, no gene assigned.
- ATP -> ADP + ARG + PI in the cytosol. L-arginine transport via ABC system, no gene assigned.
- ATP -> ADP + ASN + PI in the cytosol. L-asparagine transport via ABC system/putative L-asparagine permease, encoded by SCO6734.
- ATP -> ADP + ASP + PI in the cytosol. L-aspartate transport via ABC system, no gene assigned.
- ATP -> ADP + CELB + PI in the cytosol. cellobiose transport via ABC system/putative cellobiose transport permease, encoded by SCO2796.
- CELB -> 2 bDGLC in the cytosol. beta-glucosidase, encoded by SCO0293.
- CELB -> 2 bDGLC in the cytosol. beta-glucosidase, encoded by SCO0458.
- CELB -> 2 bDGLC in the cytosol. beta-glucosidase, encoded by SCO1059.
- CELB -> 2 bDGLC in the cytosol. beta-glucosidase, encoded by SCO2531.
- CELB -> 2 bDGLC in the cytosol. beta-glucosidase, encoded by SCO2798.
- CELB -> 2 bDGLC in the cytosol. beta-glucosidase, encoded by SCO5685.
- CELB -> 2 bDGLC in the cytosol. beta-glucosidase, encoded by SCO7031.
- CELB -> 2 bDGLC in the cytosol. beta-glucosidase, encoded by SCO7558.
- ATP -> ADP + CELB + PI in the cytosol. cellobiose transport via ABC system/putative cellobiose transport permease, encoded by SCO2797.
- ATP -> ADP + CYS + PI in the cytosol. L-cysteine transport via ABC system, no gene assigned.
- ATP -> ADP + DAPIM + PI in the cytosol. 2,6-diaminopimelic acid transport via ABC system, no gene assigned.
- ATP -> ADP + DARABINOSE + PI in the cytosol. D-arabinose transport via ABC system, no gene assigned.
- ATP -> ADP + DARABITOL + PI in the cytosol. D-arabitol transport via ABC system, no gene assigned.
- DARABITOL + NAD -> DXYLULOSE + NADH in the cytosol. D-arabinitol 4-dehydrogenase, no gene assigned.
- XYL <-> DXYLULOSE in the cytosol. xylose isomerase, encoded by SCO1169.
- DLYXOSE <-> DXYLULOSE in the cytosol. D-lyxose ketol-isomerase, no gene assigned.
- ATP + DXYLULOSE -> ADP + X5P in the cytosol. xylulokinase, encoded by SCO1170.
- ATP -> ADP + DGLUTAMATE + PI in the cytosol. D-glutamate transport via ABC system, no gene assigned.
- ATP -> ADP + DLYXOSE + PI in the cytosol. D-lyxose transport via ABC system, no gene assigned.
- ATP -> ADP + GLN + PI in the cytosol. L-glutamine transport via ABC system, no gene assigned.
- ATP -> ADP + GLU + PI in the cytosol. glutamate transport via ABC system, encoded by SCO5777 and SCO5776 and SCO5775.
- ATP -> ADP + HIS + PI in the cytosol. L-histidine transport via ABC system, no gene assigned.
- ATP -> ADP + ILE + PI in the cytosol. L-isoleucine transport via ABC system, no gene assigned.
- ATP -> ADP + LACTOSE + PI in the cytosol. lactose transport via ABC system, no gene assigned.
- LACTOSE -> GLAC + GLC in the cytosol. beta-galatosidase, encoded by SCO3479.
- LACTOSE -> GLAC + GLC in the cytosol. beta-galatosidase, encoded by SCO5689.
- LACTOSE -> GLAC + GLC in the cytosol. beta-galatosidase, encoded by SCO6347.
- LACTOSE -> GLAC + GLC in the cytosol. beta-galatosidase, encoded by SCO6457.
- LACTOSE -> GLAC + GLC in the cytosol. beta-galatosidase, encoded by SCO7407.
- ATP -> ADP + LARABINOSE + PI in the cytosol. L-arabinose transport via ABC system, no gene assigned.
- ATP -> ADP + LEU + PI in the cytosol. L-leucine transport via ABC system, no gene assigned.
- ATP -> ADP + LLYXOSE + PI in the cytosol. L-lyxose transport via ABC system, no gene assigned.
- ATP -> ADP + LYS + PI in the cytosol. L-lysine transport via ABC system, no gene assigned.
- ATP -> ADP + MET + PI in the cytosol. L-methionine transport via ABC system, no gene assigned.
- ATP -> ADP + MLT + PI in the cytosol. maltose transport via ABC system, encoded by SCO2231 and SCO2230 and SCO2229 and SCO4240.
- MLT -> 2 GLC in the cytosol. alpha-glucosidase, encoded by SCO1394.
- MLT -> 2 GLC in the cytosol. alpha-glucosidase, encoded by SCO2228.
- MLT -> 2 GLC in the cytosol. alpha-glucosidase, encoded by SCO3780.
- MLT -> 2 GLC in the cytosol. alpha-glucosidase, encoded by SCO7010.
- ATP -> ADP + ORN + PI in the cytosol. ornithine transport via ABC system, no gene assigned.
- ATP -> ADP + 2 PI in the cytosol. phosphate transport via ABC system, encoded by SCO4142 and SCO4141 and SCO4140 and SCO4139.
- ATP -> ADP + PI + PRO in the cytosol. L-proline transport via ABC system, no gene assigned.
- ATP -> ADP + PI + RIB in the cytosol. D-ribose transport via ABC system, no gene assigned.
- ATP + RIB -> ADP + R5P in the cytosol. ribokinase, encoded by SCO2748.
- ATP -> ADP + PI + SLF in the cytosol. sulfate transport via ABC system, no gene assigned.
- ATP + SLF -> APS + PPI in the cytosol. sulfate adenylyltransferase, encoded by SCO6097 and SCO6098.
- APS + ATP -> ADP + PAPS in the cytosol. adenylyl-sulfate kinase, encoded by SCO6099.
- ATP -> ADP + PI + THR in the cytosol. L-threonine transport via ABC system, no gene assigned.
- ATP -> ADP + PI + VAL in the cytosol. L-valine transport via ABC system, no gene assigned.
- ATP -> ADP + PI + XYL in the cytosol. D-xylose transport via ABC system, no gene assigned.
- NADH + XYL <-> NAD + XYLITOL in the cytosol. aldehyde reductase, no gene assigned.
- NAD + XYLITOL -> DXYLULOSE + NADH in the cytosol. D-xylulose reductase, no gene assigned.
- ATP -> ADP + PI + XYLITOL in the cytosol. xylitol transport via ABC system, no gene assigned.
- H -> ASP in the cytosol. L-aspartate transport in via proton symport, no gene assigned.
- 2 H -> ASP in the cytosol. L-aspartate transport via proton symport (2 H), no gene assigned.
- 3 H -> ASP in the cytosol. L-asparate transport via proton symport (3 H), no gene assigned.
- H <-> CYTD in the cytosol. cytidine transport via proton symport, no gene assigned.
- H <-> CYTS in the cytosol. cytosine transport via proton symport/putative cytosine permease, encoded by SCO0572.
- H <-> DA in the cytosol. deoxyadenosine transport via proton symport, no gene assigned.
- DA -> DIN + NH3 in the cytosol. adenosine deaminase, encoded by SCO2546.
- H <-> DIN in the cytosol. deoxyinosine transport via proton symport, no gene assigned.
- DA -> DIN + NH3 in the cytosol. adenosine deaminase, encoded by SCO4644.
- DA -> DIN + NH3 in the cytosol. adenosine deaminase, encoded by SCO4901.
- DA -> DIN + NH3 in the cytosol. adenosine deaminase, encoded by SCO5662.
- DA -> DIN + NH3 in the cytosol. adenosine deaminase, encoded by SCO7268.
- H -> DARABINOSE in the cytosol. D-arabinose transport via proton symport, no gene assigned.
- H <-> DC in the cytosol. deoxycytidine transport via proton symport, no gene assigned.
- H <-> DSER in the cytosol. D-serine transport via proton symport, no gene assigned.
- H <-> DU in the cytosol. deoxyuridine transport via proton symport, no gene assigned.
- ATP + DU -> ADP + DUMP in the cytosol. thymidine kinase, encoded by SCO5845.
- 2 H -> FUM in the cytosol. fumarate transport via proton symport (2 H), no gene assigned.
- 3 H -> FUM in the cytosol. fumarate transport via proton symport (3 H), no gene assigned.
- H -> GLAC in the cytosol. D-galactose transport in via proton symport, no gene assigned.
- H -> GLC in the cytosol. D-glucose uptake via proton symport, no gene assigned.
- H -> HIS in the cytosol. L-histidine transport via proton symport, no gene assigned.
- H -> ILE in the cytosol. L-isoleucine transport via proton symport, no gene assigned.
- H <-> KDG in the cytosol. 2-dehydro-3-deoxy-D-gluconate transport via proton symport, no gene assigned.
- ATP + KDG -> ADP + KDPG in the cytosol. 2-dehydro-3-deoxygluconokinase, encoded by SCO3494.
- KDPG -> G3P + PYR in the cytosol. 2-dehydro-3-deoxy-phosphogluconate aldolase, encoded by SCO0852.
- KDPG -> G3P + PYR in the cytosol. 2-dehydro-3-deoxy-phosphogluconate aldolase, encoded by SCO2298.
- KDPG -> G3P + PYR in the cytosol. 2-dehydro-3-deoxy-phosphogluconate aldolase, encoded by SCO3473.
- KDPG -> G3P + PYR in the cytosol. 2-dehydro-3-deoxy-phosphogluconate aldolase, encoded by SCO3495.
- ATP + KDG -> ADP + KDPG in the cytosol. 2-dehydro-3-deoxygluconokinase, encoded by SCO0851.
- ATP + KDG -> ADP + KDPG in the cytosol. 2-dehydro-3-deoxygluconokinase, encoded by SCO3474.
- H <-> LAC in the cytosol. D-lactate transport via proton symport, no gene assigned.
- H -> LARABINOSE in the cytosol. L-arabinose transport via proton symport, no gene assigned.
- H -> LEU in the cytosol. L-leucine transport via proton symport, no gene assigned.
- H <-> LLAC in the cytosol. L-lactate transport via proton symport/putative L-lactate permease, encoded by SCO3029.
- H -> LYS in the cytosol. L-lysine reversible transport via proton symport, no gene assigned.
- 2 H -> MAL in the cytosol. malate transport via proton symport (2 H), no gene assigned.
- 3 H -> MAL in the cytosol. malate transport via proton symport (3 H), no gene assigned.
- H <-> MELI in the cytosol. melibiose transport via proton symport, no gene assigned.
- MELI -> GLAC + GLC in the cytosol. alpha-galactosidase, encoded by SCO0541.
- H <-> PI in the cytosol. phosphate reversible transport via symport/ phosphate transport protein, encoded by SCO4138.
- H -> PRO in the cytosol. L-proline transport via proton symport, no gene assigned.
- H <-> PROPANOATE in the cytosol. propanoate transport via proton symport, no gene assigned.
- ATP + PROPANOATE -> ADP + PROPIONYLP in the cytosol. acetate kinase, encoded by SCO5424.
- ATP + COA + PROPANOATE -> AMP + PPI + PROPIONYLCOA in the cytosol. acetyl-CoA synthetase, encoded by SCO3563.
- ATP + COA + PROPANOATE -> AMP + PPI + PROPIONYLCOA in the cytosol. acetyl-CoA synthetase, encoded by SCO5983.
- ATP + COA + PROPANOATE -> AMP + PPI + PROPIONYLCOA in the cytosol. acetyl-CoA synthetase, encoded by SCO6195.
- H <-> RMN in the cytosol. L-rhamnose transport via proton symport, no gene assigned.
- RMN <-> RHAMN in the cytosol. L-rhamnose isomerase, no gene assigned.
- ATP + RHAMN -> ADP + RHAMN1P in the cytosol. rhamnulokinase, encoded by SCO0814.
- RHAMN -> DHAP + LACTAL in the cytosol. rhamnulose-1-phosphate aldolase, no gene assigned.
- LACTAL + NAD -> LLAC + NADH in the cytosol. lactaldehyde dehydrogenase, encoded by SCO3486.
- H -> SER in the cytosol. L-serine transport via proton symport, no gene assigned.
- 2 H -> SUCC in the cytosol. succinate transport via proton symport (2 H), no gene assigned.
- 3 H -> SUCC in the cytosol. succintate transport via proton symport (3 H), no gene assigned.
- H -> THR in the cytosol. L-threonine transport via proton symport, no gene assigned.
- H <-> URI in the cytosol. uridine transport via proton symport, no gene assigned.
- H -> VAL in the cytosol. L-valine transport via proton symport, no gene assigned.
- H -> XYL in the cytosol. D-xylose transport via proton symport, no gene assigned.
- -> DGLYCERATE + Na in the cytosol. D-glycerate transport via sodium symport, encoded by SCO2144.
- H + Na -> in the cytosol. sodium proton antiporter (H:NA is 1:1)/putative sodium:solute symporter, encoded by SCO3139.
- 2 H + Na -> in the cytosol. sodium proton antiporter (H:NA is 2)/putative sodium:solute symporter, encoded by SCO3139.
- 3 H + 2 Na -> in the cytosol. sodium proton antiporter (H:NA is 1.5)/putative sodium:solute symporter, encoded by SCO3139.
- H + Na -> in the cytosol. sodium proton antiporter (H:NA is 1:1)/putative putative sodium/proton antiporter, encoded by SCO3564.
- 2 H + Na -> in the cytosol. sodium proton antiporter (H:NA is 2)/putative sodium/proton antiporter, encoded by SCO3564.
- 3 H + 2 Na -> in the cytosol. sodium proton antiporter (H:NA is 1.5)/putative sodium/proton antiporter, encoded by SCO3564.
- H + Na -> in the cytosol. sodium proton antiporter (H:NA is 1:1)/putative putative sodium/proton antiporter, encoded by SCO3185.
- 2 H + Na -> in the cytosol. sodium proton antiporter (H:NA is 2)/putative sodium/proton antiporter, encoded by SCO3185.
- 3 H + 2 Na -> in the cytosol. sodium proton antiporter (H:NA is 1.5)/putative sodium/proton antiporter, encoded by SCO3185.
- H + Na -> in the cytosol. sodium proton antiporter (H:NA is 1:1)/putative putative sodium/proton antiporter, encoded by SCO3603.
- 2 H + Na -> in the cytosol. sodium proton antiporter (H:NA is 2)/putative sodium/proton antiporter, encoded by SCO3603.
- 3 H + 2 Na -> in the cytosol. sodium proton antiporter (H:NA is 1.5)/putative sodium/proton antiporter, encoded by SCO3603.
- H + Na -> in the cytosol. sodium proton antiporter (H:NA is 1:1)/putative putative sodium/proton antiporter, encoded by SCO5246.
- 2 H + Na -> in the cytosol. sodium proton antiporter (H:NA is 2)/putative sodium/proton antiporter, encoded by SCO5246.
- 3 H + 2 Na -> in the cytosol. sodium proton antiporter (H:NA is 1.5)/putative sodium/proton antiporter, encoded by SCO5246.
- -> Na + PRO in the cytosol. L-proline transport via sodium symport, no gene assigned.
- -> Na + SER in the cytosol. L-serine transport via sodium symport, no gene assigned.
- -> Na + THR in the cytosol. L-threonine transport via sodium symport, no gene assigned.
- PI -> GL3P in the cytosol. glycerol-3-phosphate/phosphate antiporter, no gene assigned.
- NADP + SUCCSAL -> NADPH + SUCC in the cytosol. succinate-semialdehyde dehydrogenase, encoded by SCO1204.
- NADP + SUCCSAL -> NADPH + SUCC in the cytosol. succinate-semialdehyde dehydrogenase, encoded by SCO4780.
- COA + MALONATES + NAD -> ACCOA + CO2 + NADH in the cytosol. malonate-semialdehyde dehydrogenase (acetylating), no gene assigned.